HS (PaulineGHG/aucomana): pyridine nucleotide cycling (plants)
Organism: an organism or community that the file does not name
7 reactions and 11 genes.

reaction | equation | compartment | EC | gene rule | PMID
NADPYROPHOSPHAT-RXN: NADH pyrophosphatase | NAD+ + H2O => AMP + β-nicotinamide D-ribonucleotide + 2 H+ | cytosol | - | CP000802_1_4231 | -
RXN-5841: multifunctional protein SurE | H2O + β-nicotinamide D-ribonucleotide => 1-(β-D ribofuranosyl)nicotinamide + phosphate | cytosol | - | (CP000802_1_2873) or (CP000802_1_4606) or (CP000802_1_2429) or (CP000802_1_0557) | -
RXN-8441: N-Ribosylnicotinamide ribohydrolase | 1-(β-D ribofuranosyl)nicotinamide + H2O => D-ribofuranose + nicotinamide + H+ | cytosol | - | CP000802_1_0695 | -
NICOTINAMID-RXN: pyrazinamidase/nicotinamidase | nicotinamide + H2O => ammonium + nicotinate | cytosol | - | (CP000802_1_1844) or (CP000802_1_1121) | -
NICOTINATEPRIBOSYLTRANS-RXN: nicotinate phosphoribosyltransferase | ATP + 5-phospho-α-D-ribose 1-diphosphate + H2O + nicotinate => β-nicotinate D-ribonucleotide + diphosphate + ADP + phosphate | cytosol | - | CP000802_1_1035 | -
NICONUCADENYLYLTRAN-RXN: nicotinate (nicotinamide) nucleotide adenylyltransferase | β-nicotinate D-ribonucleotide + ATP + H+ => nicotinate adenine dinucleotide + diphosphate | cytosol | - | CP000802_1_0690 | -
NAD-SYNTH-GLN-RXN: Deamido-NAD+:L-glutamine amido-ligase (AMP-forming) | ATP + L-glutamine + nicotinate adenine dinucleotide + H2O => H+ + L-glutamate + AMP + diphosphate + NAD+ | cytosol | - | CP000802_1_1814 | -

Genes: CP000802_1_1814, CP000802_1_4231, CP000802_1_0690, CP000802_1_1844, CP000802_1_1121, CP000802_1_1035, CP000802_1_2873, CP000802_1_4606, CP000802_1_2429, CP000802_1_0557, CP000802_1_0695